Phosphatidylcholine Biosynthesis PC(20:4(8Z,11Z,14Z,17Z)/20:4(8Z,11Z,14Z,17Z)) (SMP0070351, PW071367)

Organism: Mus musculus
Category: Metabolic

Summary:
Phosphatidylcholines (PC) are a class of phospholipids that incorporate a phosphocholine headgroup into a diacylglycerol backbone. They are the most abundant phospholipid in eukaryotic cell membranes and has both structural and signalling roles. In eukaryotes, there exist two phosphatidylcholine biosynthesis pathways: the Kennedy pathway and the methylation pathway. The Kennedy pathway begins with the direct phosphorylation of free choline into phosphocholine followed by conversion into CDP-choline and subsequently phosphatidylcholine. It is the major synthesis route in animals. The methylation pathway involves the 3 successive methylations of phosphatidylethanolamine to form phosphatidylcholine. The first reaction of the Kennedy pathway involves the cytosol-localized enzyme choline/ethanolamine kinase catalyzing the conversion of choline into phosphocholine. Second, choline-phosphate cytidylyltransferase, localized to the endoplasmic reticulum membrane, catalyzes the conversion of phosphocholine to CDP-choline. Last, choline/ethanolaminephosphotransferase catalyzes phosphatidylcholine biosynthesis from CDP-choline. It requires either magnesium or manganese ions as cofactors. A parallel Kennedy pathway forms phosphatidylethanolamine from ethanolamine - the only difference being a different enzyme, ethanolamine-phosphate cytidylyltransferase, catalyzing the second step. Phosphatidylethanolamine is also synthesized from phosphatidylserine in the mitochondrial membrane by phosphatidylserine decarboxylase. Phosphatidylethanolamine funnels into the methylation pathway in which phosphatidylethanolamine N-methyltransferase (PEMT) then catalyzes three sequential N-methylation steps to convert phosphatidylethanolamine to phosphatidylcholine. PEMT uses S-adenosyl-L-methionine as a methyl donor.

Reactions:
1. PS(20:4(8Z,11Z,14Z,17Z)/20:4(8Z,11Z,14Z,17Z)) => PE(20:4(8Z,11Z,14Z,17Z)/20:4(8Z,11Z,14Z,17Z)) + Carbon dioxide; catalyst: Phosphatidylserine decarboxylase proenzyme, mitochondrial (Pisd)
2. Transport: PE(20:4(8Z,11Z,14Z,17Z)/20:4(8Z,11Z,14Z,17Z)) [Endoplasmic Reticulum Membrane] => PE(20:4(8Z,11Z,14Z,17Z)/20:4(8Z,11Z,14Z,17Z)) [Mitochondrial membrane]
3. Transport: PE(20:4(8Z,11Z,14Z,17Z)/20:4(8Z,11Z,14Z,17Z)) [Mitochondrial Inner Membrane] => PE(20:4(8Z,11Z,14Z,17Z)/20:4(8Z,11Z,14Z,17Z)) [Mitochondrial membrane]
4. PE(20:4(8Z,11Z,14Z,17Z)/20:4(8Z,11Z,14Z,17Z)) + S-Adenosylmethionine => S-Adenosylhomocysteine + PE-NMe(20:4(8Z,11Z,14Z,17Z)/20:4(8Z,11Z,14Z,17Z)); catalyst: Phosphatidylethanolamine N-methyltransferase (Pemt)
5. S-Adenosylmethionine + PE-NMe(20:4(8Z,11Z,14Z,17Z)/20:4(8Z,11Z,14Z,17Z)) => S-Adenosylhomocysteine + PE-NMe2(20:4(8Z,11Z,14Z,17Z)/20:4(8Z,11Z,14Z,17Z)); catalyst: Phosphatidylethanolamine N-methyltransferase (Pemt); EC 2.1.1.71
6. PE-NMe2(20:4(8Z,11Z,14Z,17Z)/20:4(8Z,11Z,14Z,17Z)) + S-Adenosylmethionine => S-Adenosylhomocysteine + PC(20:4(8Z,11Z,14Z,17Z)/20:4(8Z,11Z,14Z,17Z)); catalyst: Phosphatidylethanolamine N-methyltransferase (Pemt); EC 2.1.1.71
7. Transport: PC(20:4(8Z,11Z,14Z,17Z)/20:4(8Z,11Z,14Z,17Z)) [Endoplasmic Reticulum Membrane] => PC(20:4(8Z,11Z,14Z,17Z)/20:4(8Z,11Z,14Z,17Z)) [Mitochondrial membrane]
8. Ethanolamine + Adenosine triphosphate => Adenosine diphosphate + Hydrogen Ion + O-Phosphoethanolamine; catalyst: Choline kinase alpha (Chka); EC 2.7.1.82
9. Cytidine triphosphate + O-Phosphoethanolamine => CDP-Ethanolamine + Pyrophosphate; catalyst: Ethanolamine-phosphate cytidylyltransferase (Pcyt2); EC 2.7.7.14
10. DG(20:4(8Z,11Z,14Z,17Z)/20:4(8Z,11Z,14Z,17Z)/0:0) + CDP-Ethanolamine => Cytidine monophosphate + PE(20:4(8Z,11Z,14Z,17Z)/20:4(8Z,11Z,14Z,17Z)); catalyst: Choline/ethanolaminephosphotransferase 1 (Cept1)
11. Choline + Adenosine triphosphate => Adenosine diphosphate + Phosphorylcholine; catalyst: Choline kinase alpha (Chka)
12. Cytidine triphosphate + Phosphorylcholine => CDP-Choline + Pyrophosphate; catalyst: Choline-phosphate cytidylyltransferase A (Pcyt1a); EC 2.7.7.15
13. DG(20:4(8Z,11Z,14Z,17Z)/20:4(8Z,11Z,14Z,17Z)/0:0) + CDP-Choline => Cytidine monophosphate + Hydrogen Ion + PC(20:4(8Z,11Z,14Z,17Z)/20:4(8Z,11Z,14Z,17Z)); catalyst: Choline/ethanolaminephosphotransferase 1 (Cept1)

Proteins:
Choline-phosphate cytidylyltransferase A (Pcyt1a, P49586); Ethanolamine-phosphate cytidylyltransferase (Pcyt2, Q922E4); Choline kinase alpha (Chka, O54804); Choline/ethanolaminephosphotransferase 1 (Cept1, Q8BGS7); Phosphatidylethanolamine N-methyltransferase (Pemt, Q61907); Phosphatidylserine decarboxylase proenzyme, mitochondrial (Pisd, Q8BSF4)

Metabolites:
Adenosine diphosphate; Adenosine triphosphate; CDP-Choline; CDP-Ethanolamine; Carbon dioxide; Choline; Cytidine monophosphate; Cytidine triphosphate; DG(20:4(8Z,11Z,14Z,17Z)/20:4(8Z,11Z,14Z,17Z)/0:0); Ethanolamine; Hydrogen Ion; O-Phosphoethanolamine; PC(20:4(8Z,11Z,14Z,17Z)/20:4(8Z,11Z,14Z,17Z)); PE(20:4(8Z,11Z,14Z,17Z)/20:4(8Z,11Z,14Z,17Z)); PE-NMe(20:4(8Z,11Z,14Z,17Z)/20:4(8Z,11Z,14Z,17Z)); PE-NMe2(20:4(8Z,11Z,14Z,17Z)/20:4(8Z,11Z,14Z,17Z)); PS(20:4(8Z,11Z,14Z,17Z)/20:4(8Z,11Z,14Z,17Z)); Phosphorylcholine; Pyrophosphate; S-Adenosylhomocysteine; S-Adenosylmethionine